# Thiosulfate Disproportionation III (SMP0499774)

Organism: Bacteroides plebeius
Category: Metabolite Pathway / Metabolic
Propagated by homology from SMP0002072

## Description
Thiosulfate sulfurtransferase (also known as rhodanese) can facilitate the transfer of a sulfur atom from sulfur donors to nucleophilic sulfur acceptors, and it has been found in many major phyla (prokaryotic and eukaryotic). The role of thiosulfate sulfurtransferase might be the detoxification of cyanide in both bacteria and mammals, or it might also involve in formation of prosthetic groups in iron-sulfur proteins. In this pathway, thiosulfate and hydrogen cyanide have been catalyzed by thiosulfate sulfurtransferase to form thiocyanate and sulfite. Sulfite is used in later sulfur metabolism.